YL27 (AGStecher/OMM12-Resource): peptidoglycan recycling I
Organism: an organism or community that the file does not name
13 reactions and 6 genes.

reaction | equation | compartment | EC | gene rule | PMID
chitobiose N-acetylglucosaminohydrolase | H2O + Chitobiose -> 2 N-Acetyl-D-glucosamine | cytosol | 3.2.1.52, 3.2.1.29, 3.2.1.30 | QQR08877_1 or QQR09229_1 or QQR09888_1 | -
Phosphoenolpyruvate:UDP-N-acetyl-D-glucosamine 1-carboxyvinyl-transferase | Phosphoenolpyruvate + UDP-N-acetylglucosamine -> Phosphate + UDP-N-acetylglucosamine enolpyruvate | cytosol | 2.5.1.7 | QQR08746_1 | -
UDP-N-acetylmuramate:NADP+ oxidoreductase | H+ + NADH + UDP-N-acetylglucosamine enolpyruvate -> NAD + UDP-MurNAc | cytosol | 1.3.1.98, 1.1.1.158 | QQR09879_1 | -
UDP-N-acetylmuramate:NADP+ oxidoreductase | H+ + NADPH + UDP-N-acetylglucosamine enolpyruvate -> NADP + UDP-MurNAc | cytosol | 1.3.1.98, 1.1.1.158 | QQR09879_1 | -
N-Acetyl-D-glucosamine-6-phosphate amidohydrolase | H2O + N-Acetyl-D-glucosamine 6-phosphate -> Acetate + D-Glucosamine phosphate | cytosol | 3.5.1.25, 3.5.1.80 | QQR09455_1 | -
N-Acetyl-D-galactosamine 6-phosphate amidohydrolase | H2O + N-Acetyl-D-galactosamine 6-phosphate <-> Acetate + D-Galactosamine 6-phosphate | cytosol | 3.5.1.25, 3.5.1.80 | QQR09455_1 | -
beta-D-Galactosyl-1,4-beta-D-glucosylceramide N-acetylhexosaminohydrolase | H2O + GA2 -> LacCer + N-Acetyl-D-chondrosamine | cytosol | 3.2.1.52, 3.2.1.29, 3.2.1.30 | QQR08877_1 or QQR09229_1 or QQR09888_1 | -
Trihexosylceramide N-acetylhexosaminohydrolase | H2O + Globoside -> N-Acetyl-D-chondrosamine + Trihexosylceramide | cytosol | 3.2.1.52, 3.2.1.29, 3.2.1.30 | QQR08877_1 or QQR09229_1 or QQR09888_1 | -
N-Acetyl-D-galactosaminyl-(N-acetylneuraminyl)-D-galactosyl-D- glucosylceramide N-acetylhexosaminohydrolase | H2O + GM2 -> N-Acetyl-D-chondrosamine + GM3 | cytosol | 3.2.1.52, 3.2.1.29, 3.2.1.30 | QQR08877_1 or QQR09229_1 or QQR09888_1 | -
chitobiose N-acetylglucosaminohydrolase | H2O + Chitobiose -> 2 N-Acetyl-beta-D-glucosamine | cytosol | 3.2.1.52, 3.2.1.29, 3.2.1.30 | QQR08877_1 or QQR09229_1 or QQR09888_1 | -
beta-D-Galactosyl-1,4-beta-D-glucosylceramide N-acetylhexosaminohydrolase | H2O + GA2 -> LacCer + N-Acetyl-beta-D-galactosamine | cytosol | 3.2.1.52, 3.2.1.29, 3.2.1.30 | QQR08877_1 or QQR09229_1 or QQR09888_1 | -
Trihexosylceramide N-acetylhexosaminohydrolase | H2O + Globoside -> Trihexosylceramide + N-Acetyl-beta-D-galactosamine | cytosol | 3.2.1.52, 3.2.1.29, 3.2.1.30 | QQR08877_1 or QQR09229_1 or QQR09888_1 | -
N-Acetyl-D-galactosaminyl-(N-acetylneuraminyl)-D-galactosyl-D- glucosylceramide N-acetylhexosaminohydrolase | H2O + GM2 -> GM3 + N-Acetyl-beta-D-galactosamine | cytosol | 3.2.1.52, 3.2.1.29, 3.2.1.30 | QQR08877_1 or QQR09229_1 or QQR09888_1 | -

Genes: QQR08877_1, QQR09229_1, QQR09888_1, QQR08746_1, QQR09455_1, QQR09879_1